Aflatoxin biosynthesis in Chlamydophila caviae (strain GPIC)
Subsystem of Path2Models BMID000000140441, a genome-scale metabolic model of Chlamydophila caviae (strain GPIC). It holds 1 reaction and 4 genes.
The model assigns no subsystems; reactions are grouped by the KEGG pathway of their KEGG reaction, so a group may be only a fragment of its pathway. Arrows are two-way because the pipeline did not curate directions.

1. Acetyl-CoA:carbon-dioxide ligase (ADP-forming) (MNXR358_i), EC 6.4.1.2
   H(+) + malonyl-CoA(5-) + ADP + phosphate <-> acetyl-CoA(4-) + ATP + bicarbonate  (intracellular)
   Genes: CCA00346 or CCA00380 or CCA00553 or CCA00554

Genes: CCA00346, CCA00380, CCA00553, CCA00554